One subsystem of AGORA2 Streptococcus thermophilus JIM 8232, a genome-scale metabolic model of Streptococcus thermophilus JIM 8232, version 2.01: 18 reactions and 14 genes.

1. S-Adenosyl-L-methionine:zymosterol C-methyltransferase
   S-Adenosyl-L-methionine + zymosterol <-> S-Adenosyl-L-homocysteine + Fecosterol + H+  (cytosol)
   Genes: WP_014621335.1 or STH8232_RS03345

2. S-Adenosyl-L-methionine: Cycloartenol Methyltransferase
   S-Adenosyl-L-methionine + Cycloartenol <-> 24-Methylenecycloartanol + S-Adenosyl-L-homocysteine + H+  (cytosol)
   Genes: WP_014621335.1 or STH8232_RS03345

3. S-Adenosyl-L-methionine:5,7,4-trihydroxyflavone 4-O-methyltransferase
   S-Adenosyl-L-methionine + Apigenin <-> Acacetin + S-Adenosyl-L-homocysteine + H+  (cytosol)
   Genes: STH8232_RS01005 or WP_011680651.1

4. Deoxylimonate A-ring-lactonohydrolase
   Deoxylimonate + H2O <-> Deoxylimononic acid D-ring-lactone + H+  (cytosol)
   Genes: H0506_RS03075 [WP_011680924.1]

5. hydroxycinnamoyl-CoA:anthocyanidin 3,5-diglucoside 5-O-glucoside-6-O-hydroxycinnamoyltransferase
   Caffeoyl-CoA + Pelargonidin 3,5-di-beta-D-glucoside <-> CoA + H+ + Pelargonidin 3-glucoside 5-caffeoylglucoside  (cytosol)
   Genes: STH8232_RS03260

6. hydroxycinnamoyl-CoA:anthocyanidin 3,5-diglucoside 5-O-glucoside-6-O-hydroxycinnamoyltransferase
   Caffeoyl-CoA + Delphinidin 3,5-diglucoside <-> CoA + Delphinidin 3-glucoside 5-caffoyl-glucoside + H+  (cytosol)
   Genes: STH8232_RS03260

7. hydroxycinnamoyl-CoA:anthocyanidin 3,5-diglucoside 5-O-glucoside-6-O-hydroxycinnamoyltransferase
   4-coumaroyl-CoA(4-) + Pelargonidin 3,5-di-beta-D-glucoside <-> Pelargonidin 3-O-beta-D-glucoside 5-O-(6-coumaroyl-beta-D-glucoside) + CoA  (cytosol)
   Genes: STH8232_RS03260

8. hydroxycinnamoyl-CoA:anthocyanidin 3,5-diglucoside 5-O-glucoside-6-O-hydroxycinnamoyltransferase
   4-coumaroyl-CoA(4-) + Delphinidin 3,5-diglucoside <-> Delphinidin 3-O-beta-D-glucoside 5-O-(6-coumaroyl-beta-D-glucoside) + CoA  (cytosol)
   Genes: STH8232_RS03260

9. hydroxycinnamoyl-CoA:anthocyanidin 3,5-diglucoside 5-O-glucoside-6-O-hydroxycinnamoyltransferase
   Caffeoyl-CoA + Cyanin <-> Cyanidin 3-glucoside 5-caffeoylglucoside + CoA + H+  (cytosol)
   Genes: STH8232_RS03260

10. hydroxycinnamoyl-CoA:anthocyanidin 3,5-diglucoside 5-O-glucoside-6-O-hydroxycinnamoyltransferase
   4-coumaroyl-CoA(4-) + Cyanin <-> Cyanidin 3-O-beta-D-glucoside 5-O-(6-coumaroyl-beta-D-glucoside) + CoA  (cytosol)
   Genes: STH8232_RS03260

11. 4-Methylumbelliferyl-acetate acylhydrolase
   4-Methylumbelliferyl acetate + H2O <-> Acetate + H+ + Hymecromone  (cytosol)
   Genes: WP_014608401.1

12. (R)-mandelate:NAD+ 2-oxidoreductase
   NAD+ + (R)-Mandelate <-> Benzoylformate + H+ + NADH  (cytosol)
   Genes: WP_014621738.1 or STH8232_RS06600

13. (R)-(+)-Citronellal:NAD+ Oxidoreductase
   H2O + NAD+ + (R)-(+)-Citronellal <-> Citronellate + 2 H+ + NADH  (cytosol)
   Genes: STH8232_RS06600 or WP_014621738.1

14. (S)-(-)-Citronellal:NAD+ Oxidoreductase
   H2O + NAD+ + (S)-3,7-Dimethyloct-6-enal <-> Citronellate + 2 H+ + NADH  (cytosol)
   Genes: STH8232_RS06600 or WP_014621738.1

15. thiomorpholine-3-carboxylate:NADP+ 5,6-oxidoreductase
   NADP+ + Thiomorpholine 3-carboxylate <-> 3,4-Dehydrothiomorpholine-3-carboxylate + H+ + NADPH  (cytosol)
   Genes: WP_014621025.1

16. thiomorpholine-3-carboxylate:NAD+ 5,6-oxidoreductase
   NAD+ + Thiomorpholine 3-carboxylate <-> 3,4-Dehydrothiomorpholine-3-carboxylate + H+ + NADH  (cytosol)
   Genes: WP_014621025.1

17. violaxanthin-neoxanthin isomerase (epoxide-opening)
   Violaxanthin <-> Neoxanthin  (cytosol)
   Genes: STH8232_RS06080 or WP_014621066.1 or WP_014621614.1 or WP_014621867.1

18. violaxanthin-neoxanthin isomerase (epoxide-opening)
   9-cis-Neoxanthin <-> 9-cis-Violaxanthin  (cytosol)
   Genes: WP_014621867.1 or WP_014621614.1 or STH8232_RS06080 or WP_014621066.1

Subsystem: Flavonoid, isoflavonoid, and polyphenol metabolism